Gut microbiome atlas model msp_0048: Pantothenate and CoA biosynthesis
Organism: [Eubacterium] sp. CAG:38 (metagenomic species pangenome msp_0048)
14 reactions.
The model file names no subsystems; reactions are grouped by the subsystem or pathway that their identifiers have in BiGG, VMH, KEGG or MetaCyc, so a group may be only a fragment of its pathway.

1. 2-Acetolactate pyruvate-lyase (carboxylating) (rxn00003), EC 2.2.1.6, 4.1.3.18
   2 Pyruvate + H+ -> CO2 + ALCTT  (cytosol)

2. 2,3-Dihydroxy-3-methylbutanoate:NADP+ oxidoreductase (isomerizing) (rxn02186), EC 1.1.1.86
   NADPH + H+ + ALCTT -> NADP + 2,3-Dihydroxy-isovalerate  (cytosol)

3. 2,3-Dihydroxy-3-methylbutanoate hydro-lyase (rxn00898), EC 4.2.1.9
   2,3-Dihydroxy-isovalerate -> H2O + 3-Methyl-2-oxobutanoate  (cytosol)

4. 5,10-Methylenetetrahydrofolate:3-methyl-2-oxobutanoate (rxn00912), EC 2.1.2.11
   H2O + 3-Methyl-2-oxobutanoate + 5-10-Methylenetetrahydrofolate <-> Tetrahydrofolate + 2-Dehydropantoate  (cytosol)

5. (R)-Pantoate:NADP+ 2-oxidoreductase (rxn01790), EC 1.1.1.169
   NADPH + H+ + 2-Dehydropantoate -> NADP + Pantoate  (cytosol)

6. ATP:pantothenate 4'-phosphotransferase (rxn02128), EC 2.7.1.33, 2.7.1.34
   ATP + Pantetheine -> ADP + Phosphopantetheine  (cytosol)

7. ATP:pantetheine-4'-phosphate adenylyltransferase (rxn02175), EC 2.7.7.3
   ATP + Phosphopantetheine <-> PPi + Dephospho-CoA  (cytosol)

8. ATP:dephospho-CoA 3'-phosphotransferase (rxn00100), EC 2.7.1.24
   ATP + Dephospho-CoA -> ADP + CoA  (cytosol)

9. Dephospho-CoA nucleotidohydrolase (rxn02176), EC 3.6.1.9
   H2O + Dephospho-CoA -> AMP + Phosphopantetheine  (cytosol)

10. ATP:pantothenate 4'-phosphotransferase (rxn03047), EC 2.7.1.33
   ATP + N-Pantothenoylcysteine <-> ADP + (R)-4'-Phosphopantothenoyl-L-cysteine  (cytosol)

11. N-[(R)-4'-Phosphopantothenoyl]-L-cysteine carboxy-lyase (rxn02341), EC 4.1.1.36
   H+ + (R)-4'-Phosphopantothenoyl-L-cysteine -> CO2 + Phosphopantetheine  (cytosol)

12. CoA:apo-[acyl-carrier-protein] pantetheinephosphotransferase (rxn06023), EC 2.7.8.7
   CoA + apo-ACP -> Adenosine 3-5-bisphosphate + ACP  (cytosol)

13. ATP:pantothenate 4'-phosphotransferase (rxn12510), EC 2.7.1.33
   ATP + PAN -> ADP + 4-phosphopantothenate  (cytosol)

14. phosphopantothenate-cysteine ligase (rxn09177), EC 6.3.2.5
   CTP + L-Cysteine + 4-phosphopantothenate -> PPi + CMP + (R)-4'-Phosphopantothenoyl-L-cysteine  (cytosol)